One subsystem of Betaproteobacteria_bacterium (AuReMe/HoloInteract), a genome-scale metabolic model of Betaproteobacteria bacterium: 3 reactions and 4 genes.

1. long-chain-fatty-acid--CoA ligase
   stearate + CoA + ATP → stearoyl-CoA + AMP + diphosphate  (cytosol)
   Genes: IPN24_19420

2. 3-oxo-stearoyl-[acyl-carrier protein] reductase
   H+ + a 3-oxooctadecanoyl-[acp] + NADPH → a (3R)-3-hydroxyoctadecanoyl-[acp] + NADP+  (cytosol)
   Genes: (IPN24_14065) or (IPN24_05075)

3. 3-hydroxyacyl-ACP dehydratase FabZ
   a (3R)-3-hydroxyoctadecanoyl-[acp] → a (2E)-octadec-2-enoyl-[acp] + H2O  (cytosol)
   Genes: IPN24_14910

Genes: IPN24_19420, IPN24_14065, IPN24_05075, IPN24_14910

Subsystem: stearate biosynthesis II (bacteria and plants)